v1 (niazchebuet/mazie_CH): Benzoate degradation
Organism: Zea mays
21 reactions and 5 genes.
The model file names no subsystems; reactions are grouped by the subsystem or pathway that their identifiers have in BiGG, VMH, KEGG or MetaCyc, so a group may be only a fragment of its pathway.

1. (1R,6S)-1,6-dihydroxycyclohexa-2,4-diene-1-carboxylate NAD+ oxidoreductase (decarboxylating)
   NAD + (1R,6S)-1,6-Dihydroxycyclohexa-2,4-Diene-1-Carboxylate -> H+ + CO2 + NADH + Catechol  ( Bundle sheath plastid)
   Genes: LOC100273168

2. (1R,6S)-1,6-dihydroxycyclohexa-2,4-diene-1-carboxylate NAD+ oxidoreductase (decarboxylating)
   NAD + (1R,6S)-1,6-Dihydroxycyclohexa-2,4-Diene-1-Carboxylate -> NADH + CO2 + H+ + Catechol  ( Mesophyll plastid)
   Genes: LOC100273168

3. benzoate CoA ligase (AMP-forming)
   ATP + CoA + Benzoate -> AMP + Diphosphate + Benzoylcoa  ( Bundle Sheath Peroxisome)
   Genes: LOC100274307

4. cyclohexa-1,5-diene-1-carbonyl-CoA ferredoxin oxidoreductase (aromatizing, ATP-forming)
   2 ATP + 2 H2O + Reduced Ferredoxin + Benzoylcoa <-> Oxidized Ferredoxin + 2 ADP + 2 Orthophosphate + S-1,5-Cyclohexadiene-1-Carboxylate Coenzymea  ( Bundle Sheath Peroxisome)

5. protocatechuate,NADH oxygen oxidoreductase (1-hydroxylating, decarboxylating)
   H+ + NADH + Oxygen + 3-4-Dihydroxybenzoate <-> H2O + NAD + CO2 + Benzene-1,2,4-Triol  ( Bundle sheath mitochondria)
   Genes: GRMZM2G062056

6. protocatechuate,NADH oxygen oxidoreductase (1-hydroxylating, decarboxylating)
   H+ + NADH + Oxygen + 3-4-Dihydroxybenzoate <-> H2O + CO2 + NAD + Benzene-1,2,4-Triol  ( Bundle sheath plastid)
   Genes: GRMZM2G062056

7. protocatechuate,NADH oxygen oxidoreductase (1-hydroxylating, decarboxylating)
   H+ + Oxygen + NADH + 3-4-Dihydroxybenzoate <-> H2O + NAD + CO2 + Benzene-1,2,4-Triol  ( Bundle Sheath Peroxisome)
   Genes: GRMZM2G062056

8. protocatechuate,NADPH oxygen oxidoreductase (1-hydroxylating, decarboxylating)
   H+ + Oxygen + NADPH + 3-4-Dihydroxybenzoate <-> NADP + H2O + CO2 + Benzene-1,2,4-Triol  ( Bundle Sheath Peroxisome)
   Genes: GRMZM2G062056

9. protocatechuate,NADH oxygen oxidoreductase (1-hydroxylating, decarboxylating)
   H+ + NADH + Oxygen + 3-4-Dihydroxybenzoate <-> H2O + NAD + CO2 + Benzene-1,2,4-Triol  ( Mesophyll mitochondria)
   Genes: GRMZM2G062056

10. protocatechuate,NADH oxygen oxidoreductase (1-hydroxylating, decarboxylating)
   NADH + H+ + Oxygen + 3-4-Dihydroxybenzoate <-> H2O + NAD + CO2 + Benzene-1,2,4-Triol  ( Mesophyll plastid)
   Genes: GRMZM2G062056

11. cyclohexa-1,5-diene-1-carbonyl-CoA ferredoxin oxidoreductase (aromatizing, ATP-forming)
   2 H2O + 2 ATP + Reduced Ferredoxin + Benzoylcoa <-> 2 ADP + 2 Orthophosphate + Oxidized Ferredoxin + S-1,5-Cyclohexadiene-1-Carboxylate Coenzymea  ( Bundle sheath mitochondria)

12. cyclohexa-1,5-diene-1-carbonyl-CoA ferredoxin oxidoreductase (aromatizing, ATP-forming)
   2 H2O + 2 ATP + Reduced Ferredoxin + Benzoylcoa <-> 2 Orthophosphate + 2 ADP + Oxidized Ferredoxin + S-1,5-Cyclohexadiene-1-Carboxylate Coenzymea  ( Bundle sheath plastid)

13. cyclohexa-1,5-diene-1-carbonyl-CoA ferredoxin oxidoreductase (aromatizing, ATP-forming)
   2 H2O + 2 ATP + Reduced Ferredoxin + Benzoylcoa <-> 2 ADP + 2 Orthophosphate + Oxidized Ferredoxin + S-1,5-Cyclohexadiene-1-Carboxylate Coenzymea  ( Mesophyll mitochondria)

14. cyclohexa-1,5-diene-1-carbonyl-CoA ferredoxin oxidoreductase (aromatizing, ATP-forming)
   2 H2O + 2 ATP + Benzoylcoa + Reduced Ferredoxin <-> 2 Orthophosphate + 2 ADP + Oxidized Ferredoxin + S-1,5-Cyclohexadiene-1-Carboxylate Coenzymea  ( Mesophyll plastid)

15. rxn02948
   H2O + Gamma-Oxalocrotonate -> CO2 + 4-Hydroxy-2-Oxopentanoate  ( Bundle sheath mitochondria)
   Genes: GRMZM2G042269

16. rxn02948
   H2O + Gamma-Oxalocrotonate -> CO2 + 4-Hydroxy-2-Oxopentanoate  ( Bundle sheath plastid)
   Genes: GRMZM2G042269

17. rxn02948
   H2O + Gamma-Oxalocrotonate -> CO2 + 4-Hydroxy-2-Oxopentanoate  ( Bundle Sheath Peroxisome)
   Genes: GRMZM2G042269

18. rxn02948
   H2O + Gamma-Oxalocrotonate -> CO2 + 4-Hydroxy-2-Oxopentanoate  ( Mesophyll mitochondria)
   Genes: GRMZM2G042269

19. rxn02948
   H2O + Gamma-Oxalocrotonate -> CO2 + 4-Hydroxy-2-Oxopentanoate  ( Mesophyll plastid)
   Genes: GRMZM2G042269

20. dicarboxylate 3oxoacyl-coa thiolase (c7:0)
   CoA + 3-Oxopimeloyl-CoA -> Acetyl-CoA + Glutaryl-CoA  ( Bundle sheath plastid)
   Genes: LOC103646265

21. dicarboxylate 3oxoacyl-coa thiolase (c7:0)
   CoA + 3-Oxopimeloyl-CoA -> Acetyl-CoA + Glutaryl-CoA  ( Mesophyll plastid)
   Genes: LOC103646265

Genes: LOC100273168, LOC100274307, GRMZM2G062056, GRMZM2G042269, LOC103646265